SRR9274739.asm1 (Gibbons-Lab/2021_microbiome_course_data): Xenobiotic tolerance
Organism: an organism or community that the file does not name
11 reactions and 4 genes.
The model file names no subsystems; reactions are grouped by the subsystem or pathway that their identifiers have in BiGG, VMH, KEGG or MetaCyc, so a group may be only a fragment of its pathway.

1. TNT nitroreductase 4 Hydroxylamino 2 6 dinitrotoluene (TNTR1)
   H+ + 2 NADPH + 2 4 6 Trinitrotoluene -> 4 Hydroxylamino 2 6 dinitrotoluene + H2O + 2 NADP+  (cytosol)
   Genes: k141_142_35

2. 2 4 6 dinitrotoluene meisenheimer dihydrideTNT derived hydroxylamines condensation (TNTHAC1)
   4 Hydroxylamino 2 6 dinitrotoluene + 2 4 6 trinitrotoluene Meisenheimer dihydride complex -> N N bis 3 5 dinitrotolyl amine + H2O + Nitrite  (cytosol)
   Genes: none (spontaneous)

3. N N bis 3 5 dinitrotolyl  amine extrusion pump (DNTAep)
   N N bis 3 5 dinitrotolyl amine [cytosol] + H+ [periplasm] -> N N bis 3 5 dinitrotolyl amine [extracellular space] + H+ [cytosol]
   Genes: k141_13_16 and k141_143_27 and k141_147_23

4. TNT nitroreductase 4 Hydroxylamino 2 6 dinitrotoluene (TNTR1x)
   H+ + 2 NADH + 2 4 6 Trinitrotoluene -> 4 Hydroxylamino 2 6 dinitrotoluene + H2O + 2 NAD+  (cytosol)
   Genes: k141_142_35

5. TNT nitroreductase 2 Hydroxylamino 4 6 dinitrotoluene (TNTR2)
   H+ + 2 NADPH + 2 4 6 Trinitrotoluene -> 2 Hydroxylamino 4 6 dinitrotoluene + H2O + 2 NADP+  (cytosol)
   Genes: k141_142_35

6. 2 4 6 dinitrotoluene meisenheimer dihydrideTNT derived hydroxylamines condensation (TNTHAC2)
   2 Hydroxylamino 4 6 dinitrotoluene + 2 4 6 trinitrotoluene Meisenheimer dihydride complex -> N 2 methyl 3 5 dinitrophenyl 4 methyl 3 5 dinitroaniline + H2O + Nitrite  (cytosol)
   Genes: none (spontaneous)

7. N  2 methyl 3 5 dinitrophenyl  4 methyl 3 5 dinitroaniline extrusion pump (MDNTHAep)
   N 2 methyl 3 5 dinitrophenyl 4 methyl 3 5 dinitroaniline [cytosol] + H+ [periplasm] -> N 2 methyl 3 5 dinitrophenyl 4 methyl 3 5 dinitroaniline [extracellular space] + H+ [cytosol]
   Genes: k141_13_16 and k141_143_27 and k141_147_23

8. TNT nitroreductase 2 Hydroxylamino 4 6 dinitrotoluene (TNTR2x)
   H+ + 2 NADH + 2 4 6 Trinitrotoluene -> 2 Hydroxylamino 4 6 dinitrotoluene + H2O + 2 NAD+  (cytosol)
   Genes: k141_142_35

9. TNT nitroreductase Meisenheimer monohydride complex forming (TNTR3)
   H+ + NADPH + 2 2 4 6 Trinitrotoluene -> NADP+ + 2 2 4 6 Trinitrotoluene Meisenheimer monohydride complex  (cytosol)

10. TNT nitroreductase Meisenheimer dihydride complex forming (TNTR4)
   H+ + NADPH + 2 2 4 6 Trinitrotoluene Meisenheimer monohydride complex -> NADP+ + 2 2 4 6 trinitrotoluene Meisenheimer dihydride complex  (cytosol)

11. 2 4 6 trinitrotoluene extrusion pump (TNTep)
   H+ [periplasm] + 2 4 6 Trinitrotoluene [cytosol] -> H+ [cytosol] + 2 4 6 Trinitrotoluene [extracellular space]
   Genes: k141_13_16 and k141_143_27 and k141_147_23

Genes: k141_13_16, k141_143_27, k141_147_23, k141_142_35